One subsystem of SRR22360836_bin.2 (ParkinsonLab/Chicken_microbiome), a genome-scale metabolic model of an organism or community that the file does not name: 3 reactions and 1 gene.

reaction | equation | compartment | EC | gene rule | PMID
3-oxoadipate:NAD+ oxidoreductase | H+ + NADH + Maleylacetate => NAD + 3-Oxoadipate | cytosol | 1.3.1.32 | k141_1997_1495_209 | -
3-oxoadipate:NADP+ oxidoreductase | H+ + NADPH + Maleylacetate => NADP + 3-Oxoadipate | cytosol | 1.3.1.32 | k141_1997_1495_209 | -
maleylacetate reductase | H+ + NADH + 5-Methylmaleylacetate => NAD + 2-Methyl-3-oxoadipate | cytosol | 1.3.1.32 | k141_1997_1495_209 | -

Subsystem: 3-chlorocatechol degradation II (ortho)